Vitamin B12 metabolism in Homo sapiens
Subsystem of blankName (saracardoso/Metabolic_Models), a genome-scale metabolic model of Homo sapiens. It holds 3 reactions and 2 genes.

- 2 aquacob(III)alamin + NADH -> 2 cob(II)alamin + H+ + 2 H2O + NAD+ in the cytosol. MAR08613, no gene assigned.
- cob(II)alamin + NADH <-> cob(I)alamin + H+ + NAD+ in the mitochondria. MAR08615 (EC 2.5.1.17), encoded by MMAB or MMAA.
- ATP + cob(I)alamin + H+ <-> cobamide-coenzyme + triphosphate in the mitochondria. MAR08616 (EC 2.5.1.17), encoded by MMAB or MMAA.